# Glycerol Metabolism (SMP0436624)

Organism: Aggregatibacter aphrophilus NJ8700
Category: Metabolite Pathway / Metabolic
Propagated by homology from SMP0000931

## Summary
Glycerol metabolism starts with glycerol is introduced into the cytoplasm through a glycerol channel GlpF Glycerol is then phosphorylated through an ATP mediated glycerol kinase resulting in a Glycerol 3-phosphate. This compound can also be obtained through a glycerophosphodiester reacting with water through a glycerophosphoryl diester phosphodiesterase or it can also be introduced into the cytoplasm through a glycerol-3-phosphate:phosphate antiporter. Glycerol 3-phosphate is then metabolized into a dihydroxyacetone phosphate in both aerobic or anaerobic conditions. In anaerobic conditions the metabolism is done through the reaction of glycerol 3-phosphate with a menaquinone mediated by a glycerol-3-phosphate dehydrogenase protein complex. In aerobic conditions, the metabolism is done through the reaction of glycerol 3-phosphate with ubiquinone mediated by a glycerol-3-phosphate dehydrogenase [NAD(P]+]. Dihydroxyacetone phosphate is then introduced into the fructose metabolism by turning a dihydroxyacetone into an isomer through a triosephosphate isomerase resulting in a D-glyceraldehyde 3-phosphate which in turn reacts with a phosphate through a NAD dependent Glyceraldehyde 3-phosphate dehydrogenase resulting in a glyceric acid 1,3-biphosphate. This compound is desphosphorylated by a phosphoglycerate kinase resulting in a 3-phosphoglyceric acid.This compound in turn can either react with a 2,3-bisphosphoglycerate-independent phosphoglycerate mutase or a 2,3-bisphosphoglycerate-independent phosphoglycerate mutase resulting in a 2-phospho-D-glyceric acid. This compound interacts with an enolase resulting in a phosphoenolpyruvic acid and water. Phosphoenolpyruvic acid can react either through a AMP driven phosphoenoylpyruvate synthase or a ADP driven pyruvate kinase protein complex resulting in a pyruvic acid. Pyruvic acid reacts with CoA through a NAD driven pyruvate dehydrogenase complex resulting in a carbon dioxide and a Acetyl-CoA which gets incorporated into the TCA cycle pathway.